Sulfur cycle - Remersonia thermophila
KEGG pathway rthe01320
Organism: Remersonia thermophila (Eukaryotes > Fungi > Ascomycetes > Sordariomycetes)
Derived from the reference map by orthology, which does not show that the pathway is active here.
Class: Pathway map

Assimilatory sulfate reduction, sulfate => H2S (module M00176, complete in this genome)
(1) Sulfate => Adenylyl sulfate. ATP + Sulfate <=> Diphosphate + Adenylyl sulfate (R00529, EC 2.7.7.4). Catalysed by sulfate adenylyltransferase: VTJ83DRAFT_1622 (98122446).
(2) Adenylyl sulfate => 3'-Phosphoadenylyl sulfate. ATP + Adenylyl sulfate <=> ADP + 3'-Phosphoadenylyl sulfate (R00509, EC 2.7.1.25). Catalysed by adenylylsulfate kinase: VTJ83DRAFT_2092 (98122968).
(3) 3'-Phosphoadenylyl sulfate => Sulfite. Thioredoxin + 3'-Phosphoadenylyl sulfate <=> Thioredoxin disulfide + Sulfite + Adenosine 3',5'-bisphosphate (R02021, EC 1.8.4.8). Catalysed by phosphoadenosine phosphosulfate reductase: VTJ83DRAFT_1636 (98122461).
(4) Sulfite => Hydrogen sulfide. Hydrogen sulfide + 3 NADP+ + 3 H2O <=> Sulfite + 3 NADPH + 3 H+ (R00858, EC 1.8.1.2). Catalysed by sulfite reductase (NADPH) flavoprotein alpha-component: VTJ83DRAFT_7141 (98128575); sulfite reductase (NADPH) hemoprotein beta-component: VTJ83DRAFT_4141 (98125242).

Further reactions
  Hydrogen sulfide => L-Cysteine. O-Acetyl-L-serine + Hydrogen sulfide <=> L-Cysteine + Acetate (R00897, EC 2.5.1.47). Catalysed by cysteine synthase: VTJ83DRAFT_1182 (98121957), VTJ83DRAFT_2247 (98123140); O-acetylhomoserine/O-acetylserine sulfhydrylase: VTJ83DRAFT_6740 (98128129).

Modules complete in this genome
  Assimilatory sulfate reduction, sulfate => H2S (M00176)
